# Metabolic pathways - Balaenoptera acutorostrata scammoni (minke whale) (part 2 of 14)
KEGG pathway bacu01100
Organism: Balaenoptera acutorostrata scammoni (minke whale) (Eukaryotes > Animals > Mammals > Artiodactyla)
The steps and any description are KEGG's general ones. This genome's genes are matched to them by orthology.

Citrate cycle (TCA cycle, Krebs cycle) (module M00009, complete in this genome)
5) [Dihydrolipoyllysine-residue succinyltransferase] S-succinyldihydrolipoyllysine => Succinyl-CoA + Enzyme N6-(dihydrolipoyl)lysine. Succinyl-CoA + Enzyme N6-(dihydrolipoyl)lysine <=> CoA + [Dihydrolipoyllysine-residue succinyltransferase] S-succinyldihydrolipoyllysine (R02570, EC 2.3.1.61). Catalysed by 2-oxoglutarate dehydrogenase E2 component (dihydrolipoamide succinyltransferase): DLST (103017006).
6) Enzyme N6-(dihydrolipoyl)lysine <=> Enzyme N6-(lipoyl)lysine. Enzyme N6-(dihydrolipoyl)lysine + NAD+ <=> Enzyme N6-(lipoyl)lysine + NADH + H+ (R07618, EC 1.8.1.4). Catalysed by dihydrolipoyl dehydrogenase: DLD (103021007).
7) Succinyl-CoA <=> Succinate. GTP + Succinate + CoA <=> GDP + Orthophosphate + Succinyl-CoA (R00432, EC 6.2.1.4). Catalysed by succinyl-CoA synthetase alpha subunit: SUCLG1 (103011615); succinyl-CoA synthetase beta subunit: SUCLA2 (103012428), SUCLG2 (103017791). Alternatively: ITP + Succinate + CoA <=> IDP + Orthophosphate + Succinyl-CoA (R00727, EC 6.2.1.4). Catalysed by succinyl-CoA synthetase alpha subunit: SUCLG1; succinyl-CoA synthetase beta subunit: SUCLA2, SUCLG2.
8) Succinate <=> Fumarate. Quinone + Succinate <=> Hydroquinone + Fumarate (R02164, EC 1.3.5.1). Catalysed by succinate dehydrogenase (ubiquinone) flavoprotein subunit: SDHA (103005047); succinate dehydrogenase (ubiquinone) iron-sulfur subunit: SDHB (103013798); succinate dehydrogenase (ubiquinone) cytochrome b560 subunit: SDHC (103010344); succinate dehydrogenase (ubiquinone) membrane anchor subunit: SDHD (103014249).
9) Fumarate <=> (S)-Malate. (S)-Malate <=> Fumarate + H2O (R01082, EC 4.2.1.2). Catalysed by fumarate hydratase, class II: FH (103017742).
10) (S)-Malate <=> Oxaloacetate. (S)-Malate + NAD+ <=> Oxaloacetate + NADH + H+ (R00342, EC 1.1.1.37). Catalysed by malate dehydrogenase: MDH1 (103016557); malate dehydrogenase: MDH2 (103008368).

Pentose phosphate pathway (Pentose phosphate cycle) (module M00004, complete in this genome)
1) beta-D-Glucose 6-phosphate <=> D-Glucono-1,5-lactone 6-phosphate. beta-D-Glucose 6-phosphate + NADP+ <=> D-Glucono-1,5-lactone 6-phosphate + NADPH + H+ (R02736, EC 1.1.1.363, 1.1.1.49). Catalysed by glucose-6-phosphate 1-dehydrogenase: G6PD (103016715); hexose-6-phosphate dehydrogenase: H6PD (103015524). Alternatively: beta-D-Glucose 6-phosphate + NAD+ <=> D-Glucono-1,5-lactone 6-phosphate + NADH + H+ (R10907, EC 1.1.1.363). Catalysed by glucose-6-phosphate 1-dehydrogenase: G6PD.
2) D-Glucono-1,5-lactone 6-phosphate <=> 6-Phospho-D-gluconate. D-Glucono-1,5-lactone 6-phosphate + H2O <=> 6-Phospho-D-gluconate (R02035, EC 3.1.1.31). Catalysed by 6-phosphogluconolactonase: PGLS (103015189); hexose-6-phosphate dehydrogenase: H6PD.
3) 6-Phospho-D-gluconate <=> D-Ribulose 5-phosphate. 6-Phospho-D-gluconate + NADP+ <=> D-Ribulose 5-phosphate + CO2 + NADPH + H+ (R01528, EC 1.1.1.44). Catalysed by 6-phosphogluconate dehydrogenase: PGD (103009369). Alternatively: 6-Phospho-D-gluconate + NAD+ <=> D-Ribulose 5-phosphate + CO2 + NADH + H+ (R10221, EC 1.1.1.343). Catalysed by 6-phosphogluconate dehydrogenase: PGD.
4) D-Ribulose 5-phosphate <=> D-Xylulose 5-phosphate (R01529, EC 5.1.3.1). Catalysed by ribulose-phosphate 3-epimerase: RPE (103000035).
5) From the product of step 3: D-Ribulose 5-phosphate <=> D-Ribose 5-phosphate. D-Ribose 5-phosphate <=> D-Ribulose 5-phosphate (R01056, EC 5.3.1.6). Catalysed by ribose 5-phosphate isomerase A: RPIA (103012482).
6) D-Ribose 5-phosphate + D-Xylulose 5-phosphate <=> Sedoheptulose 7-phosphate + D-Glyceraldehyde 3-phosphate. Sedoheptulose 7-phosphate + D-Glyceraldehyde 3-phosphate <=> D-Ribose 5-phosphate + D-Xylulose 5-phosphate (R01641, EC 2.2.1.1). Catalysed by transketolase: TKT (103001090), TKTL2 (103004049), TKTL1 (103018777).
7) Sedoheptulose 7-phosphate + D-Glyceraldehyde 3-phosphate <=> D-Erythrose 4-phosphate + D-Fructose 6-phosphate (R08575, EC 2.2.1.2). Catalysed by transaldolase: TALDO1 (102997845).
8) D-Erythrose 4-phosphate + D-Xylulose 5-phosphate <=> D-Fructose 6-phosphate + D-Glyceraldehyde 3-phosphate. D-Fructose 6-phosphate + D-Glyceraldehyde 3-phosphate <=> D-Erythrose 4-phosphate + D-Xylulose 5-phosphate (R01067, EC 2.2.1.1). Catalysed by transketolase: TKT, TKTL2, TKTL1.
9) D-Fructose 6-phosphate <=> alpha-D-Glucose 6-phosphate. alpha-D-Glucose 6-phosphate <=> D-Fructose 6-phosphate (R13199, EC 5.3.1.9). Catalysed by glucose-6-phosphate isomerase: GPI (102998452).
10) alpha-D-Glucose 6-phosphate <=> beta-D-Glucose 6-phosphate (R02739, EC 5.3.1.9). Catalysed by glucose-6-phosphate isomerase: GPI.

Glycolysis (Embden-Meyerhof pathway), glucose => pyruvate (module M00001, complete in this genome)
1) alpha-D-Glucose <=> alpha-D-Glucose 6-phosphate. ATP + alpha-D-Glucose <=> ADP + alpha-D-Glucose 6-phosphate (R01786, EC 2.7.1.1, 2.7.1.2). Catalysed by hexokinase: HK1 (103000123), HKDC1 (103000583), HK2 (103005558), HK3 (103011120); glucokinase: GCK (103004735). Alternatively: alpha-D-Glucose + ADP <=> alpha-D-Glucose 6-phosphate + AMP (R09085, EC 2.7.1.147). Catalysed by ADP-dependent glucokinase: ADPGK (103021058).
2) alpha-D-Glucose 6-phosphate <=> D-Fructose 6-phosphate. Reaction R13199 (GPI), as in step 9 of module M00004.
3) D-Fructose 6-phosphate <=> D-Fructose 1,6-bisphosphate. ATP + D-Fructose 6-phosphate <=> ADP + D-Fructose 1,6-bisphosphate (R00756, EC 2.7.1.11). Catalysed by 6-phosphofructokinase 1: PFKP (103005952), PFKM (103009421), PFKL (103014534).
4) D-Fructose 1,6-bisphosphate <=> Glycerone phosphate + D-Glyceraldehyde 3-phosphate (R01068, EC 4.1.2.13). Catalysed by fructose-bisphosphate aldolase, class I: ALDOC (102997530), ALDOA (103005198), ALDOB (103007552).
5) Glycerone phosphate <=> D-Glyceraldehyde 3-phosphate. D-Glyceraldehyde 3-phosphate <=> Glycerone phosphate (R01015, EC 5.3.1.1). Catalysed by triosephosphate isomerase (TIM): TPI1 (103006729).
6) D-Glyceraldehyde 3-phosphate <=> 3-Phospho-D-glyceroyl phosphate. D-Glyceraldehyde 3-phosphate + Orthophosphate + NAD+ <=> 3-Phospho-D-glyceroyl phosphate + NADH + H+ (R01061, EC 1.2.1.12). Catalysed by glyceraldehyde 3-phosphate dehydrogenase (phosphorylating): GAPDH (103015916); glyceraldehyde-3-phosphate dehydrogenase (phosphorylating), spermatogenic: GAPDHS (103011661).
7) 3-Phospho-D-glyceroyl phosphate <=> 3-Phospho-D-glycerate. ATP + 3-Phospho-D-glycerate <=> ADP + 3-Phospho-D-glyceroyl phosphate (R01512, EC 2.7.2.3). Catalysed by phosphoglycerate kinase: PGK2 (102999515), PGK1 (103019772).
8) 3-Phospho-D-glycerate <=> 2-Phospho-D-glycerate. 2-Phospho-D-glycerate <=> 3-Phospho-D-glycerate (R01518, EC 5.4.2.11). Catalysed by 2,3-bisphosphoglycerate-dependent phosphoglycerate mutase: PGAM1 (103007307), PGAM2 (103020160); bisphosphoglycerate/phosphoglycerate mutase: BPGM (103009787), LOC103015640 (103015640).
9) 2-Phospho-D-glycerate <=> Phosphoenolpyruvate. 2-Phospho-D-glycerate <=> Phosphoenolpyruvate + H2O (R00658, EC 4.2.1.11). Catalysed by enolase 1/2/3: ENO2 (103005882), ENO3 (103011667), ENO1 (103016378); enolase 4: ENO4 (102998765).
10) Phosphoenolpyruvate <=> Pyruvate. ATP + Pyruvate <=> ADP + Phosphoenolpyruvate (R00200, EC 2.7.1.40). Catalysed by pyruvate kinase: PKM (102999998); pyruvate kinase isozymes R/L: PKLR (103019356).

O-glycan biosynthesis, mannose type (core M3) (module M00872, complete in this genome)
1) Dolichyl phosphate D-mannose + [Protein]-L-serine <=> (Man)1 (Ser/Thr)1. Dolichyl phosphate D-mannose + [Protein]-L-serine <=> Dolichyl phosphate + G13027 (R07620, EC 2.4.1.109). Catalysed by dolichyl-phosphate-mannose-protein mannosyltransferase: POMT2 (103008355), POMT1 (103018656).
2) (Man)1 (Ser/Thr)1 <=> (GlcNAc)1 (Man)1 (Ser/Thr)1. UDP-N-acetyl-D-glucosamine + G13027 <=> UDP + G13087 (R11407, EC 2.4.1.312). Catalysed by protein O-mannose beta-1,4-N-acetylglucosaminyltransferase: POMGNT2 (103020196).
3) (GlcNAc)1 (Man)1 (Ser/Thr)1 <=> O-mannose core M3. G13087 + UDP-N-acetyl-D-galactosamine <=> O-mannose core M3 + UDP (R12292, EC 2.4.1.313). Catalysed by beta-1,3-N-acetylgalactosaminyltransferase 2: B3GALNT2 (103018636).
4) O-mannose core M3 <=> Phospho-core M3. O-mannose core M3 + ATP <=> Phospho-core M3 + ADP (R12293, EC 2.7.1.183). Catalysed by glycoprotein-mannosyl O6-kinase: POMK (103009793).
5) New starting compound: CTP + D-Ribitol 5-phosphate <=> CDP-ribitol. CTP + D-Ribitol 5-phosphate <=> Diphosphate + CDP-ribitol (R02921, EC 2.7.7.40). Catalysed by D-ribitol-5-phosphate cytidylyltransferase: CRPPA (103006306).
6) CDP-ribitol + Phospho-core M3 <=> (GalNAc)1 (GlcNAc)1 (Man)1 (Rib-ol)1 (P)2 (Ser/Thr)1. Phospho-core M3 + CDP-ribitol <=> G13093 + CMP (R12294, EC 2.7.8.-). Catalysed by fukutin: FKTN (103001662).
7) (GalNAc)1 (GlcNAc)1 (Man)1 (Rib-ol)1 (P)2 (Ser/Thr)1 <=> (GalNAc)1 (GlcNAc)1 (Man)1 (Rib-ol)2 (P)3 (Ser/Thr)1. G13093 + CDP-ribitol <=> G13094 + CMP (R12295, EC 2.7.8.-). Catalysed by fukutin-related protein: FKRP (103003058).
8) (GalNAc)1 (GlcNAc)1 (Man)1 (Rib-ol)2 (P)3 (Ser/Thr)1 <=> (GalNAc)1 (GlcNAc)1 (Man)1 (Rib-ol)2 (Xyl)1 (P)3 (Ser/Thr)1. UDP-D-xylose + G13094 <=> UDP + G13095 (R12244, EC 2.4.2.61). Catalysed by alpha-dystroglycan beta1,4-xylosyltransferase: RXYLT1 (103019229).
9) (GalNAc)1 (GlcNAc)1 (Man)1 (Rib-ol)2 (Xyl)1 (P)3 (Ser/Thr)1 <=> (GalNAc)1 (GlcA)1 (GlcNAc)1 (Man)1 (Rib-ol)2 (Xyl)1 (P)3 (Ser/Thr)1. G13095 + UDP-D-glucuronate <=> G13096 + UDP (R12296, EC 2.4.1.-). Catalysed by beta-1,4-glucuronyltransferase 1: B4GAT1 (103006629).
10) (GalNAc)1 (GlcA)1 (GlcNAc)1 (Man)1 (Rib-ol)2 (Xyl)1 (P)3 (Ser/Thr)1 <=> (GalNAc)1 (GlcA)1 (GlcNAc)1 (Man)1 (Rib-ol)2 (Xyl)2 (P)3 (Ser/Thr)1. G13096 + UDP-D-xylose <=> G13097 + UDP (R12297, EC 2.4.2.-). Catalysed by glycosyltransferase-like protein LARGE: LARGE2 (103006978), LARGE1 (103020347).
11) (GalNAc)1 (GlcA)1 (GlcNAc)1 (Man)1 (Rib-ol)2 (Xyl)2 (P)3 (Ser/Thr)1 <=> (GalNAc)1 (GlcA)2 (GlcNAc)1 (Man)1 (Rib-ol)2 (Xyl)2 (P)3 (Ser/Thr)1. G13097 + UDP-D-glucuronate <=> G13098 + UDP (R12298, EC 2.4.1.-). Catalysed by glycosyltransferase-like protein LARGE: LARGE2, LARGE1.

De novo purine biosynthesis, PRPP + glutamine => IMP (module M00048, complete in this genome)
1) 5-Phospho-alpha-D-ribose 1-diphosphate + L-Glutamine <=> 5-Phosphoribosylamine. 5-Phosphoribosylamine + Diphosphate + L-Glutamate <=> L-Glutamine + 5-Phospho-alpha-D-ribose 1-diphosphate + H2O (R01072, EC 2.4.2.14). Catalysed by amidophosphoribosyltransferase: PPAT (103008663).
2) 5-Phosphoribosylamine <=> 5'-Phosphoribosylglycinamide. ATP + 5-Phosphoribosylamine + Glycine <=> ADP + Orthophosphate + 5'-Phosphoribosylglycinamide (R04144, EC 6.3.4.13). Catalysed by phosphoribosylamine--glycine ligase / phosphoribosylglycinamide formyltransferase / phosphoribosylformylglycinamidine cyclo-ligase: GART (102999179).
3) 5'-Phosphoribosylglycinamide <=> 5'-Phosphoribosyl-N-formylglycinamide. 10-Formyltetrahydrofolate + 5'-Phosphoribosylglycinamide <=> Tetrahydrofolate + 5'-Phosphoribosyl-N-formylglycinamide (R04325, EC 2.1.2.2). Catalysed by phosphoribosylamine--glycine ligase / phosphoribosylglycinamide formyltransferase / phosphoribosylformylglycinamidine cyclo-ligase: GART.
4) 5'-Phosphoribosyl-N-formylglycinamide <=> 2-(Formamido)-N1-(5'-phosphoribosyl)acetamidine. ATP + 5'-Phosphoribosyl-N-formylglycinamide + L-Glutamine + H2O <=> ADP + Orthophosphate + 2-(Formamido)-N1-(5'-phosphoribosyl)acetamidine + L-Glutamate (R04463, EC 6.3.5.3). Catalysed by phosphoribosylformylglycinamidine synthase: PFAS (103019154).
5) 2-(Formamido)-N1-(5'-phosphoribosyl)acetamidine <=> Aminoimidazole ribotide. ATP + 2-(Formamido)-N1-(5'-phosphoribosyl)acetamidine <=> ADP + Orthophosphate + Aminoimidazole ribotide (R04208, EC 6.3.3.1). Catalysed by phosphoribosylamine--glycine ligase / phosphoribosylglycinamide formyltransferase / phosphoribosylformylglycinamidine cyclo-ligase: GART.
6) Aminoimidazole ribotide <=> 5-Carboxyamino-1-(5-phospho-D-ribosyl)imidazole. Reaction R07404. No gene is listed for this step.
7) 5-Carboxyamino-1-(5-phospho-D-ribosyl)imidazole <=> 1-(5-Phospho-D-ribosyl)-5-amino-4-imidazolecarboxylate. Reaction R07405. No gene is listed for this step.
- Alternative to steps 6-7: Aminoimidazole ribotide <=> 1-(5-Phospho-D-ribosyl)-5-amino-4-imidazolecarboxylate. 1-(5-Phospho-D-ribosyl)-5-amino-4-imidazolecarboxylate <=> Aminoimidazole ribotide + CO2 (R04209, EC 4.1.1.21). Catalysed by phosphoribosylaminoimidazole carboxylase / phosphoribosylaminoimidazole-succinocarboxamide synthase: PAICS (103009147).
8) 1-(5-Phospho-D-ribosyl)-5-amino-4-imidazolecarboxylate <=> 1-(5'-Phosphoribosyl)-5-amino-4-(N-succinocarboxamide)-imidazole. ATP + 1-(5-Phospho-D-ribosyl)-5-amino-4-imidazolecarboxylate + L-Aspartate <=> ADP + Orthophosphate + 1-(5'-Phosphoribosyl)-5-amino-4-(N-succinocarboxamide)-imidazole (R04591, EC 6.3.2.6). Catalysed by phosphoribosylaminoimidazole carboxylase / phosphoribosylaminoimidazole-succinocarboxamide synthase: PAICS.
9) 1-(5'-Phosphoribosyl)-5-amino-4-(N-succinocarboxamide)-imidazole <=> 1-(5'-Phosphoribosyl)-5-amino-4-imidazolecarboxamide. 1-(5'-Phosphoribosyl)-5-amino-4-(N-succinocarboxamide)-imidazole <=> Fumarate + 1-(5'-Phosphoribosyl)-5-amino-4-imidazolecarboxamide (R04559, EC 4.3.2.2). Catalysed by adenylosuccinate lyase: ADSL (103020170).
10) 1-(5'-Phosphoribosyl)-5-amino-4-imidazolecarboxamide <=> 1-(5'-Phosphoribosyl)-5-formamido-4-imidazolecarboxamide. 10-Formyltetrahydrofolate + 1-(5'-Phosphoribosyl)-5-amino-4-imidazolecarboxamide <=> Tetrahydrofolate + 1-(5'-Phosphoribosyl)-5-formamido-4-imidazolecarboxamide (R04560, EC 2.1.2.3). Catalysed by phosphoribosylaminoimidazolecarboxamide formyltransferase / IMP cyclohydrolase: ATIC (103007798).
11) 1-(5'-Phosphoribosyl)-5-formamido-4-imidazolecarboxamide <=> IMP. IMP + H2O <=> 1-(5'-Phosphoribosyl)-5-formamido-4-imidazolecarboxamide (R01127, EC 3.5.4.10). Catalysed by phosphoribosylaminoimidazolecarboxamide formyltransferase / IMP cyclohydrolase: ATIC.

Lysine degradation, lysine => saccharopine => acetoacetyl-CoA (module M00032, complete in this genome)
1) L-Lysine <=> N6-(L-1,3-Dicarboxypropyl)-L-lysine. N6-(L-1,3-Dicarboxypropyl)-L-lysine + NADP+ + H2O <=> L-Lysine + 2-Oxoglutarate + NADPH + H+ (R00716, EC 1.5.1.8). Catalysed by alpha-aminoadipic semialdehyde synthase: AASS (103016134).
2) N6-(L-1,3-Dicarboxypropyl)-L-lysine <=> L-2-Aminoadipate 6-semialdehyde. N6-(L-1,3-Dicarboxypropyl)-L-lysine + NAD+ + H2O <=> L-Glutamate + L-2-Aminoadipate 6-semialdehyde + NADH + H+ (R02313, EC 1.5.1.9). Catalysed by alpha-aminoadipic semialdehyde synthase: AASS.
3) L-2-Aminoadipate 6-semialdehyde <=> L-2-Aminoadipate. L-2-Aminoadipate 6-semialdehyde + NAD+ + H2O <=> L-2-Aminoadipate + NADH + H+ (R03102, EC 1.2.1.31). Catalysed by aldehyde dehydrogenase family 7 member A1: 103018812, ALDH7A1 (103019170). Alternatively: L-2-Aminoadipate 6-semialdehyde + NADP+ + H2O <=> L-2-Aminoadipate + NADPH + H+ (R03103, EC 1.2.1.31). Catalysed by aldehyde dehydrogenase family 7 member A1: 103018812, ALDH7A1.
4) L-2-Aminoadipate <=> 2-Oxoadipate. L-2-Aminoadipate + 2-Oxoglutarate <=> 2-Oxoadipate + L-Glutamate (R01939, EC 2.6.1.39). Catalysed by kynurenine/2-aminoadipate aminotransferase: AADAT (103002075), 103002354.
5) 2-Oxoadipate + Enzyme N6-(lipoyl)lysine => [Dihydrolipoyllysine-residue succinyltransferase] S-glutaryldihydrolipoyllysine. 2-Oxoadipate + Enzyme N6-(lipoyl)lysine <=> [Dihydrolipoyllysine-residue succinyltransferase] S-glutaryldihydrolipoyllysine + CO2 (R01940, EC 1.2.4.-). Catalysed by 2-oxoadipate dehydrogenase E1 component: DHTKD1 (103016269). Alternatively: 2-Oxoadipate + Thiamin diphosphate <=> 4-Carboxy-1-hydroxybutyryl-ThPP + CO2 (R13166, EC 1.2.4.-). Catalysed by 2-oxoadipate dehydrogenase E1 component: DHTKD1. Then: 4-Carboxy-1-hydroxybutyryl-ThPP + Enzyme N6-(lipoyl)lysine <=> [Dihydrolipoyllysine-residue succinyltransferase] S-glutaryldihydrolipoyllysine + Thiamin diphosphate (R13167, EC 1.2.4.-). Catalysed by 2-oxoadipate dehydrogenase E1 component: DHTKD1.
6) [Dihydrolipoyllysine-residue succinyltransferase] S-glutaryldihydrolipoyllysine => Glutaryl-CoA. Glutaryl-CoA + Enzyme N6-(dihydrolipoyl)lysine <=> CoA + [Dihydrolipoyllysine-residue succinyltransferase] S-glutaryldihydrolipoyllysine (R02571, EC 2.3.1.61). Catalysed by 2-oxoglutarate dehydrogenase E2 component (dihydrolipoamide succinyltransferase): DLST.
- Alternative to steps 5-6: 2-Oxoadipate <=> Glutaryl-CoA. 2-Oxoadipate + CoA + NAD+ <=> Glutaryl-CoA + CO2 + NADH + H+ (R01933, EC 1.2.1.-). Catalysed by dihydrolipoyl dehydrogenase: DLD; 2-oxoglutarate dehydrogenase E2 component (dihydrolipoamide succinyltransferase): DLST; 2-oxoadipate dehydrogenase E1 component: DHTKD1.
7) New starting compound: Enzyme N6-(dihydrolipoyl)lysine <=> Enzyme N6-(lipoyl)lysine. Reaction R07618 (DLD), as in step 6 of module M00009.
8) From the product of step 6: Glutaryl-CoA <=> Crotonoyl-CoA. Glutaryl-CoA + Electron-transferring flavoprotein <=> Crotonoyl-CoA + Reduced electron-transferring flavoprotein + CO2 (R02488, EC 1.3.8.6). Catalysed by glutaryl-CoA dehydrogenase: GCDH (103005690).
9) Crotonoyl-CoA <=> (S)-3-Hydroxybutanoyl-CoA. Reaction R03026 (ECHS1, EHHADH, HADHA), as in step 26 of module M00087.
10) (S)-3-Hydroxybutanoyl-CoA <=> Acetoacetyl-CoA. Reaction R01975 (HADH, EHHADH), as in step 27 of module M00087.

Methionine salvage pathway (module M00034, complete in this genome)
1) L-Methionine <=> S-Adenosyl-L-methionine. Orthophosphate + Diphosphate + S-Adenosyl-L-methionine <=> ATP + L-Methionine + H2O (R00177, EC 2.5.1.6). Catalysed by S-adenosylmethionine synthetase: MAT2A (103007652), MAT1A (103013259), MAT2B (103019901).
2) S-Adenosyl-L-methionine <=> S-Adenosylmethioninamine. S-Adenosyl-L-methionine + H+ <=> S-Adenosylmethioninamine + CO2 (R00178, EC 4.1.1.50). Catalysed by S-adenosylmethionine decarboxylase: 103004002, AMD1 (103008886), 103018069.
3) S-Adenosylmethioninamine <=> 5'-Methylthioadenosine. S-Adenosylmethioninamine + Putrescine <=> 5'-Methylthioadenosine + Spermidine (R01920, EC 2.5.1.16). Catalysed by spermidine synthase: SRM (103004272).
4) 5'-Methylthioadenosine <=> 5-Methylthio-D-ribose. Reaction R01401. No gene is listed for this step.
5) 5-Methylthio-D-ribose <=> S-Methyl-5-thio-D-ribose 1-phosphate. Reaction R04143. No gene is listed for this step.
- Alternative to steps 4-5: 5'-Methylthioadenosine <=> S-Methyl-5-thio-D-ribose 1-phosphate. 5'-Methylthioadenosine + Orthophosphate <=> Adenine + S-Methyl-5-thio-D-ribose 1-phosphate (R01402, EC 2.4.2.28). Catalysed by 5'-methylthioadenosine phosphorylase: MTAP (103011622); purine-nucleoside/S-methyl-5'-thioadenosine phosphorylase / adenosine deaminase: LACC1 (103004538).
6) S-Methyl-5-thio-D-ribose 1-phosphate <=> S-Methyl-5-thio-D-ribulose 1-phosphate (R04420, EC 5.3.1.23). Catalysed by methylthioribose-1-phosphate isomerase: MRI1 (103003497).
7) S-Methyl-5-thio-D-ribulose 1-phosphate <=> 2,3-Diketo-5-methylthiopentyl-1-phosphate. S-Methyl-5-thio-D-ribulose 1-phosphate <=> 2,3-Diketo-5-methylthiopentyl-1-phosphate + H2O (R07392, EC 4.2.1.109). Catalysed by methylthioribulose-1-phosphate dehydratase: APIP (103011836).
8) 2,3-Diketo-5-methylthiopentyl-1-phosphate <=> 2-Hydroxy-3-keto-5-methylthiopentenyl-1-phosphate. Reaction R07393. No gene is listed for this step.
9) 2-Hydroxy-3-keto-5-methylthiopentenyl-1-phosphate <=> 1,2-Dihydroxy-5-(methylthio)pent-1-en-3-one. Reaction R07394. No gene is listed for this step.
- Alternative to steps 8-9: 2,3-Diketo-5-methylthiopentyl-1-phosphate <=> 1,2-Dihydroxy-5-(methylthio)pent-1-en-3-one. 2,3-Diketo-5-methylthiopentyl-1-phosphate + H2O <=> 1,2-Dihydroxy-5-(methylthio)pent-1-en-3-one + Orthophosphate (R07395, EC 3.1.3.77). Catalysed by enolase-phosphatase E1: ENOPH1 (103017566).
10) 1,2-Dihydroxy-5-(methylthio)pent-1-en-3-one <=> 4-Methylthio-2-oxobutanoic acid. 1,2-Dihydroxy-5-(methylthio)pent-1-en-3-one + Oxygen <=> 4-Methylthio-2-oxobutanoic acid + Formate (R07364, EC 1.13.11.54). Catalysed by 1,2-dihydroxy-3-keto-5-methylthiopentene dioxygenase: 103007455, ADI1 (103011047).
11) 4-Methylthio-2-oxobutanoic acid <=> L-Methionine. 4-Methylthio-2-oxobutanoic acid + L-Glutamate <=> L-Methionine + 2-Oxoglutarate (R07396, EC 2.6.1.5). Catalysed by tyrosine aminotransferase: TAT (103012502).

Leucine degradation, leucine => acetoacetate + acetyl-CoA (module M00036, complete in this genome)
1) L-Leucine <=> 4-Methyl-2-oxopentanoate. L-Leucine + 2-Oxoglutarate <=> 4-Methyl-2-oxopentanoate + L-Glutamate (R01090, EC 2.6.1.42). Catalysed by branched-chain amino acid aminotransferase: BCAT1 (103013528), BCAT2 (103016641).
2) 4-Methyl-2-oxopentanoate + Enzyme N6-(lipoyl)lysine => [Dihydrolipoyllysine-residue (2-methylpropanoyl)transferase] S-(3-methylbutanoyl)dihydrolipoyllysine. 4-Methyl-2-oxopentanoate + Thiamin diphosphate <=> 3-Methyl-1-hydroxybutyl-ThPP + CO2 (R07601, EC 1.2.4.4). Catalysed by 2-oxoisovalerate dehydrogenase E1 component subunit alpha: BCKDHA (103004548); 2-oxoisovalerate dehydrogenase E1 component subunit beta: BCKDHB (103010716). Then: 3-Methyl-1-hydroxybutyl-ThPP + Enzyme N6-(lipoyl)lysine <=> [Dihydrolipoyllysine-residue (2-methylpropanoyl)transferase] S-(3-methylbutanoyl)dihydrolipoyllysine + Thiamin diphosphate (R07602, EC 1.2.4.4). Catalysed by 2-oxoisovalerate dehydrogenase E1 component subunit alpha: BCKDHA; 2-oxoisovalerate dehydrogenase E1 component subunit beta: BCKDHB.
3) [Dihydrolipoyllysine-residue (2-methylpropanoyl)transferase] S-(3-methylbutanoyl)dihydrolipoyllysine <=> 3-Methylbutanoyl-CoA + Enzyme N6-(dihydrolipoyl)lysine. 3-Methylbutanoyl-CoA + Enzyme N6-(dihydrolipoyl)lysine <=> CoA + [Dihydrolipoyllysine-residue (2-methylpropanoyl)transferase] S-(3-methylbutanoyl)dihydrolipoyllysine (R04097, EC 2.3.1.168). Catalysed by 2-oxoisovalerate dehydrogenase E2 component (dihydrolipoyl transacylase): DBT (103003529).
4) Enzyme N6-(dihydrolipoyl)lysine <=> Enzyme N6-(lipoyl)lysine. Reaction R07618 (DLD), as in step 6 of module M00009.
5) From the product of step 3: 3-Methylbutanoyl-CoA <=> 3-Methylcrotonyl-CoA. 3-Methylbutanoyl-CoA + FAD <=> 3-Methylcrotonyl-CoA + FADH2 (R04095, EC 1.3.8.4, 1.3.8.7). Catalysed by acyl-CoA dehydrogenase: ACADM; isovaleryl-CoA dehydrogenase: IVD (103016152).
6) 3-Methylcrotonyl-CoA <=> 3-Methylglutaconyl-CoA. ATP + 3-Methylcrotonyl-CoA + HCO3- <=> ADP + Orthophosphate + 3-Methylglutaconyl-CoA (R04138, EC 6.4.1.4). Catalysed by 3-methylcrotonyl-CoA carboxylase alpha subunit: MCCC1 (103018095); 3-methylcrotonyl-CoA carboxylase beta subunit: MCCC2 (102997491).
7) 3-Methylglutaconyl-CoA <=> (S)-3-Hydroxy-3-methylglutaryl-CoA. (S)-3-Hydroxy-3-methylglutaryl-CoA <=> 3-Methylglutaconyl-CoA + H2O (R02085, EC 4.2.1.18). Catalysed by methylglutaconyl-CoA hydratase: AUH (103014252).
8) (S)-3-Hydroxy-3-methylglutaryl-CoA <=> Acetoacetate. (S)-3-Hydroxy-3-methylglutaryl-CoA <=> Acetyl-CoA + Acetoacetate (R01360, EC 4.1.3.4). Catalysed by hydroxymethylglutaryl-CoA lyase: HMGCLL1 (103017112), HMGCL (103017992).

Gluconeogenesis, oxaloacetate => fructose-6P (module M00003, complete in this genome)
1) Oxaloacetate <=> Phosphoenolpyruvate. GTP + Oxaloacetate <=> GDP + Phosphoenolpyruvate + CO2 (R00431, EC 4.1.1.32). Catalysed by phosphoenolpyruvate carboxykinase (GTP): PCK1 (103008859), PCK2 (103019398). Alternatively: ITP + Oxaloacetate <=> IDP + Phosphoenolpyruvate + CO2 (R00726, EC 4.1.1.32). Catalysed by phosphoenolpyruvate carboxykinase (GTP): PCK1, PCK2.
2) Phosphoenolpyruvate <=> 2-Phospho-D-glycerate. Reaction R00658 (ENO2, ENO3, ENO1, ENO4), as in step 9 of module M00001.
3) 2-Phospho-D-glycerate <=> 3-Phospho-D-glycerate. Reaction R01518 (PGAM1, PGAM2, BPGM, LOC103015640), as in step 8 of module M00001.
4) 3-Phospho-D-glycerate <=> 3-Phospho-D-glyceroyl phosphate. Reaction R01512 (PGK2, PGK1), as in step 7 of module M00001.
5) 3-Phospho-D-glyceroyl phosphate <=> D-Glyceraldehyde 3-phosphate. Reaction R01061 (GAPDH, GAPDHS), as in step 6 of module M00001.
6) D-Glyceraldehyde 3-phosphate <=> Glycerone phosphate. Reaction R01015 (TPI1), as in step 5 of module M00001.
7) Glycerone phosphate + D-Glyceraldehyde 3-phosphate <=> D-Fructose 1,6-bisphosphate. Reaction R01068 (ALDOC, ALDOA, ALDOB), as in step 4 of module M00001.
8) D-Fructose 1,6-bisphosphate <=> D-Fructose 6-phosphate. D-Fructose 1,6-bisphosphate + H2O <=> D-Fructose 6-phosphate + Orthophosphate (R00762, EC 3.1.3.11). Catalysed by fructose-1,6-bisphosphatase I: FBP2 (103003579), FBP1 (103004125).

N-glycan biosynthesis, complex type (module M00075, complete in this genome)
1) (GlcNAc)3 (Man)5 (Asn)1 <=> (GlcNAc)3 (Man)3 (Asn)1. G00013 + 2 H2O <=> G00014 + 2 alpha-D-Mannose (R05984, EC 3.2.1.114). Catalysed by alpha-mannosidase II: MAN2A1 (103020657), MAN2A2 (103021128).
2) (GlcNAc)3 (Man)3 (Asn)1 <=> (GlcNAc)4 (Man)3 (Asn)1. UDP-N-acetyl-D-glucosamine + G00014 <=> UDP + G00015 (R05985, EC 2.4.1.143). Catalysed by alpha-1,6-mannosyl-glycoprotein beta-1,2-N-acetylglucosaminyltransferase: MGAT2 (103017062).
3) (GlcNAc)4 (Man)3 (Asn)1 <=> (GlcNAc)5 (Man)3 (Asn)1. UDP-N-acetyl-D-glucosamine + G00015 <=> UDP + G00019 (R05986, EC 2.4.1.144). Catalysed by beta-1,4-mannosyl-glycoprotein beta-1,4-N-acetylglucosaminyltransferase: MGAT3 (103016283).
4) From the product of step 2: (GlcNAc)4 (Man)3 (Asn)1 <=> (GlcNAc)5 (Man)3 (Asn)1. UDP-N-acetyl-D-glucosamine + G00015 <=> UDP + G00020 (R05987, EC 2.4.1.145). Catalysed by alpha-1,3-mannosylglycoprotein beta-1,4-N-acetylglucosaminyltransferase A/B: MGAT4A (103010086), MGAT4B (103011292), MGAT4D (103018629).
5) (GlcNAc)5 (Man)3 (Asn)1 <=> (GlcNAc)6 (Man)3 (Asn)1. UDP-N-acetyl-D-glucosamine + G00020 <=> UDP + G00021 (R05991, EC 2.4.1.155). Catalysed by alpha-1,3(6)-mannosylglycoprotein beta-1,6-N-acetyl-glucosaminyltransferase: MGAT5 (102997655); mannosyl alpha-1,6-glycoprotein beta-1,6-N-acetyl-glucosaminyltransferase, isozyme B: MGAT5B (103007096).
6) (GlcNAc)6 (Man)3 (Asn)1 <=> (GlcNAc)7 (Man)3 (Asn)1. UDP-N-acetyl-D-glucosamine + G00021 <=> UDP + G00022 (R05992, EC 2.4.1.201). Catalysed by alpha-1,3-mannosylglycoprotein beta-1,4-N-acetylglucosaminyltransferase C: MGAT4C (103004161).
7) From the product of step 2: (GlcNAc)4 (Man)3 (Asn)1 <=> Core fucose. GDP-L-fucose + G00015 <=> GDP + Core fucose (R05988, EC 2.4.1.68). Catalysed by glycoprotein 6-alpha-L-fucosyltransferase: FUT8 (103000193).
8) Core fucose <=> (Gal)2 (GlcNAc)4 (LFuc)1 (Man)3 (Asn)1. 2 UDP-D-galactose + Core fucose <=> 2 UDP + G00017 (R05989, EC 2.4.1.38). Catalysed by beta-1,4-galactosyltransferase 1: B4GALT1 (102999260); beta-1,4-galactosyltransferase 2: B4GALT2 (103001417); beta-1,4-galactosyltransferase 3: B4GALT3 (103014433).
9) (Gal)2 (GlcNAc)4 (LFuc)1 (Man)3 (Asn)1 <=> DS 3. 2 CMP-N-acetylneuraminate + G00017 <=> 2 CMP + DS 3 (R05990, EC 2.4.3.1). Catalysed by beta-galactoside alpha-2,6-sialyltransferase (sialyltransferase 1): ST6GAL1 (103012200).

Adenine ribonucleotide degradation, AMP => Urate (module M00958, complete in this genome)
1) AMP <=> IMP. AMP + H2O <=> IMP + Ammonia (R00181, EC 3.5.4.6). Catalysed by AMP deaminase: AMPD1 (103004634), AMPD3 (103005329), AMPD2 (103007609).
2) IMP <=> Inosine. IMP + H2O <=> Inosine + Orthophosphate (R01126, EC 3.1.3.5). Catalysed by 5'-nucleotidase: NT5C (103005468), NT5C2 (103005864), NT5M (103013137), NT5C1B (103015036), NT5C1A (103015782); 5'-nucleotidase: NT5E (103003287).
3) From the substrate of step 1: AMP <=> Adenosine. AMP + H2O <=> Adenosine + Orthophosphate (R00183, EC 3.1.3.5). Catalysed by 5'-nucleotidase: NT5C, NT5C2, NT5M, NT5C1B, NT5C1A; 5'-nucleotidase: NT5E.
4) Adenosine <=> Inosine. Adenosine + H2O <=> Inosine + Ammonia (R01560, EC 3.5.4.4). Catalysed by adenosine deaminase: ADA (103008126); purine-nucleoside/S-methyl-5'-thioadenosine phosphorylase / adenosine deaminase: LACC1; adenosine deaminase CECR1: ADA2 (103015304).
5) Inosine <=> Hypoxanthine. Inosine + Orthophosphate <=> Hypoxanthine + alpha-D-Ribose 1-phosphate (R01863, EC 2.4.2.1). Catalysed by purine-nucleoside phosphorylase: PNP (103013357); purine-nucleoside/S-methyl-5'-thioadenosine phosphorylase / adenosine deaminase: LACC1.
6) Hypoxanthine <=> Xanthine. Hypoxanthine + NAD+ + H2O <=> Xanthine + NADH + H+ (R01768, EC 1.17.1.4). Catalysed by xanthine dehydrogenase/oxidase: XDH (103004564). Alternatively: Hypoxanthine + Oxygen + H2O <=> Xanthine + Hydrogen peroxide (R01769, EC 1.17.3.2). Catalysed by xanthine dehydrogenase/oxidase: XDH.
7) Xanthine <=> Urate. Xanthine + NAD+ + H2O <=> Urate + NADH + H+ (R02103, EC 1.17.1.4). Catalysed by xanthine dehydrogenase/oxidase: XDH. Alternatively: Xanthine + H2O + Oxygen <=> Urate + Hydrogen peroxide (R02107, EC 1.17.3.2). Catalysed by xanthine dehydrogenase/oxidase: XDH.

Deoxyribonucleotide biosynthesis, ADP/GDP/CDP/UDP => dATP/dGTP/dCTP/dUTP (module M00053, complete in this genome)
1) ADP <=> dADP. dADP + Thioredoxin disulfide + H2O <=> Thioredoxin + ADP (R02017, EC 1.17.4.1). Catalysed by ribonucleoside-diphosphate reductase subunit M1: RRM1 (103014342); ribonucleoside-diphosphate reductase subunit M2: RRM2B (103001800), RRM2 (103002730).
2) dADP <=> dATP. ATP + dADP <=> ADP + dATP (R01137, EC 2.7.4.6). Catalysed by nucleoside-diphosphate kinase: NME4 (103004420), NME7 (103009098), 103010377, NME3 (103010493), NME2 (103011051), NME6 (103015517); adenylate/nucleoside-diphosphate kinase: AK9 (103003253).
